One subsystem of Fig3A_workspace (cristalzucsd/Achromobacter_xylosoxidans), a genome-scale metabolic model of Achromobacter: 18 reactions and 27 genes.
The model file names no subsystems; reactions are grouped by the subsystem or pathway that their identifiers have in BiGG, VMH, KEGG or MetaCyc, so a group may be only a fragment of its pathway.

reaction | equation | compartment | EC | gene rule | PMID
Alcohol dehydrogenase (ethanol, NADP) | Ethanol + Nicotinamide adenine dinucleotide phosphate ⇌ Acetaldehyde + H+ + Nicotinamide adenine dinucleotide phosphate - reduced | cytosol | 1.1.1.1, 1.1.1.184, 1.1.1.2, 1.1.1.21, 1.1.1.71 | G_fig_222_273_peg_2360 [fig_222_273_peg_2360] | -
Enolase | D-Glycerate 2-phosphate ⇌ H2O + Phosphoenolpyruvate | cytosol | 4.2.1.11 | G_fig_222_273_peg_1462 [fig_222_273_peg_1462] or G_fig_222_273_peg_3508 [fig_222_273_peg_3508] | -
Pyruvate kinase | ADP + H+ + Phosphoenolpyruvate → ATP + Pyruvate | cytosol | 2.7.1.40 | G_fig_222_273_peg_1400 [fig_222_273_peg_1400] or G_fig_222_273_peg_955 [fig_222_273_peg_955] | -
L-lactate dehydrogenase | L-Lactate + Nicotinamide adenine dinucleotide ⇌ H+ + Nicotinamide adenine dinucleotide - reduced + Pyruvate | cytosol | 1.1.1.27 | G_fig_222_273_peg_20 [fig_222_273_peg_20] | -
Pyruvate dehydrogenase | Coenzyme A + Nicotinamide adenine dinucleotide + Pyruvate → Acetyl-CoA + CO2 + Nicotinamide adenine dinucleotide - reduced | cytosol | 1.2.1.51, 1.2.4.1, 1.8.1.4, 2.3.1.12 | G_fig_222_273_peg_2555 [fig_222_273_peg_2555] or G_fig_222_273_peg_5584 [fig_222_273_peg_5584] or (G_fig_222_273_peg_1500 [fig_222_273_peg_1500] and G_fig_222_273_peg_2555 [fig_222_273_peg_2555]) or (G_fig_222_273_peg_2555 [fig_222_273_peg_2555] and G_fig_222_273_peg_2556 [fig_222_273_peg_2556] and G_fig_222_273_peg_2557 [fig_222_273_peg_2557]) | -
Phosphoenolpyruvate synthase | ATP + H2O + Pyruvate → AMP + 2 H+ + Phosphoenolpyruvate + Phosphate | cytosol | 2.7.9.2 | G_fig_222_273_peg_2500 [fig_222_273_peg_2500] or G_fig_222_273_peg_2668 [fig_222_273_peg_2668] | -
Fructose-bisphosphate aldolase | D-Fructose 1,6-bisphosphate ⇌ Dihydroxyacetone phosphate + Glyceraldehyde 3-phosphate | cytosol | 4.1.2.13 | G_fig_222_273_peg_4860 [fig_222_273_peg_4860] | -
Triose-phosphate isomerase | Dihydroxyacetone phosphate ⇌ Glyceraldehyde 3-phosphate | cytosol | 5.3.1.1 | G_fig_222_273_peg_1246 [fig_222_273_peg_1246] | -
Glyceraldehyde-3-phosphate dehydrogenase | Glyceraldehyde 3-phosphate + Nicotinamide adenine dinucleotide + Phosphate ⇌ 3-Phospho-D-glyceroyl phosphate + H+ + Nicotinamide adenine dinucleotide - reduced | cytosol | 1.2.1.12, 1.2.1.59 | G_fig_222_273_peg_4913 [fig_222_273_peg_4913] | -
Phosphoglycerate kinase | 3-Phospho-D-glycerate + ATP ⇌ 3-Phospho-D-glyceroyl phosphate + ADP | cytosol | 2.7.2.3 | G_fig_222_273_peg_4912 [fig_222_273_peg_4912] | -
Fructose-bisphosphatase | D-Fructose 1,6-bisphosphate + H2O → D-Fructose 6-phosphate + Phosphate | cytosol | 3.1.3.11 | G_fig_222_273_peg_1739 [fig_222_273_peg_1739] | -
Glucose 6 phosphate isomerase | Beta D glucose 6 phosphate ⇌ D-Fructose 6-phosphate | cytosol | 5.3.1.9 | G_fig_222_273_peg_5269 [fig_222_273_peg_5269] | -
Glucose-6-phosphate isomerase | D-Glucose 6-phosphate ⇌ D-Fructose 6-phosphate | cytosol | 5.3.1.9 | G_fig_222_273_peg_2960 [fig_222_273_peg_2960] or G_fig_222_273_peg_4342 [fig_222_273_peg_4342] or G_fig_222_273_peg_5269 [fig_222_273_peg_5269] or G_fig_222_273_peg_5270 [fig_222_273_peg_5270] or G_fig_222_273_peg_5352 [fig_222_273_peg_5352] | -
Glucose-6-phosphateisomerase,glycosome | Alpha-D-glucose 6 phosphate ⇌ D-Fructose 6-phosphate | cytosol | - | G_fig_222_273_peg_2960 [fig_222_273_peg_2960] | -
Glucose-1-phosphate adenylyltransferase | ATP + D-Glucose 1-phosphate + H+ → ADPglucose + Diphosphate | cytosol | 2.7.7.27 | G_fig_222_273_peg_1108 [fig_222_273_peg_1108] | -
Phosphoenolpyruvate carboxykinase (GTP) | GTP + Oxaloacetate → CO2 + GDP + Phosphoenolpyruvate | cytosol | 4.1.1.32 | G_fig_222_273_peg_2344 [fig_222_273_peg_2344] | -
Phosphoglucomutase | D-Glucose 1-phosphate ⇌ Alpha-D-glucose 6 phosphate | cytosol | 5.4.2.2, 5.4.2.5 | - | -
Phosphoglycerate mutase | D-Glycerate 2-phosphate ⇌ 3-Phospho-D-glycerate | cytosol | 5.4.2.1, 5.4.2.11, 5.4.2.12 | G_fig_222_273_peg_4782 [fig_222_273_peg_4782] or G_fig_222_273_peg_5688 [fig_222_273_peg_5688] | -

Genes: G_fig_222_273_peg_2360, G_fig_222_273_peg_1462, G_fig_222_273_peg_3508, G_fig_222_273_peg_4860, G_fig_222_273_peg_1739, G_fig_222_273_peg_5269, G_fig_222_273_peg_4913, G_fig_222_273_peg_1108, G_fig_222_273_peg_20, G_fig_222_273_peg_2555, G_fig_222_273_peg_5584, G_fig_222_273_peg_1500, G_fig_222_273_peg_2556, G_fig_222_273_peg_2557, G_fig_222_273_peg_2344, G_fig_222_273_peg_2960, G_fig_222_273_peg_4342, G_fig_222_273_peg_5270, G_fig_222_273_peg_5352, G_fig_222_273_peg_4912, G_fig_222_273_peg_4782, G_fig_222_273_peg_5688, G_fig_222_273_peg_2500, G_fig_222_273_peg_2668, G_fig_222_273_peg_1400, G_fig_222_273_peg_955, G_fig_222_273_peg_1246

Subsystem: Glycolysis / Gluconeogenesis